Folate biosynthesis in Anaerococcus obesiensis == vaginalis (metagenomic species pangenome msp_1336)
Subsystem of Gut microbiome atlas model msp_1336, a genome-scale metabolic model of Anaerococcus obesiensis == vaginalis (metagenomic species pangenome msp_1336). It holds 7 reactions.
The model file names no subsystems; reactions are grouped by the subsystem or pathway that their identifiers have in BiGG, VMH, KEGG or MetaCyc, so a group may be only a fragment of its pathway.

reaction | equation | compartment | EC | gene rule | PMID
rxn00302: GTP 7,8-8,9-dihydrolase | H2O + GTP => Formamidopyrimidine nucleoside triphosphate | cytosol | 3.5.4.16 | - | -
rxn03419: Formamidopyrimidine nucleoside triphosphate 7,8-8,9-dihydrolase | H2O + Formamidopyrimidine nucleoside triphosphate <=> Formate + H+ + 2,5-Diaminopyrimidine nucleoside triphosphate | cytosol | 3.5.4.16 | - | -
rxn03421: GTP 7,8-8,9-dihydrolase | 2,5-Diaminopyrimidine nucleoside triphosphate <=> 2,5-Diamino-6-(5'-triphosphoryl-3',4'-trihydroxy-2'-oxopentyl)- amino-4-oxopyrimidine | cytosol | 3.5.4.16, 6.-.-.- | - | -
rxn03174: 2-Amino-4-hydroxy-6-(erythro-1,2,3-trihydroxypropyl) | 2,5-Diamino-6-(5'-triphosphoryl-3',4'-trihydroxy-2'-oxopentyl)- amino-4-oxopyrimidine => H2O + 7,8-Dihydroneopterin 3'-triphosphate | cytosol | 3.5.4.16 | - | -
rxn02986: 2-Amino-4-hydroxy-6-(erythro-1,2,3-trihydroxypropyl) | 7,8-Dihydroneopterin 3'-triphosphate <=> H+ + Triphosphate + 6-Pyruvoyltetrahydropterin | cytosol | 4.2.3.12 | - | -
rxn00689: Tetrahydrofolate:L-glutamate gamma-ligase (ADP-forming) | ATP + L-Glutamate + Tetrahydrofolate => ADP + Phosphate + H+ + THF-L-glutamate | cytosol | 6.3.2.17 | - | -
rxn01603: 7,8-dihydropteroate:L-glutamate ligase (ADP-forming) | ATP + L-Glutamate + Dihydropteroate => ADP + Phosphate + H+ + Dihydrofolate | cytosol | 6.3.2.12, 6.3.2.17 | - | -